CDP-diacylglycerol biosynthesis I in Ectocarpus
Subsystem of phaeogem Ectocarpus sp6 SP, a genome-scale metabolic model of Ectocarpus. It holds 4 reactions and 32 genes.

1. sn-Glycerol-3-phosphate:NAD+ 2-oxidoreductase
   glycerone phosphate + NAD(P)H + H+ -> sn-glycerol 3-phosphate + NAD(P)+  (cytosol)
   Genes: Ecto_sp6_S_contig11_1193_1

2. stearoyl-glycerol-3-phosphate O-acyltransferase
   an acyl-CoA + sn-glycerol 3-phosphate -> a 2-lysophosphatidate + CoA  (cytosol)
   Genes: (Ecto_sp6_S_contig145_3824_1) or (Ecto_sp6_S_contig29_8576_1) or (Ecto_sp6_S_contig68_15662_1) or (Ecto_sp6_S_contig12_1992_1) or (Ecto_sp6_S_contig17_4943_1) or (Ecto_sp6_S_contig176_5058_1 and Ecto_sp6_S_contig7_16070_1) or (Ecto_sp6_S_contig95_18584_1)

3. 1-acylglycerol-3-phosphate O-acyltransferase
   an acyl-CoA + a 2-lysophosphatidate -> a phosphatidate + CoA  (cytosol)
   Genes: (Ecto_sp6_S_contig29_8618_1) or (Ecto_sp6_S_contig13_2766_1) or (Ecto_sp6_S_contig20_6287_1) or (Ecto_sp6_S_contig35_10464_1) or (Ecto_sp6_S_contig23_7208_1) or (Ecto_sp6_S_contig115_1725_1) or (Ecto_sp6_S_contig8_17036_1) or (Ecto_sp6_S_contig40_11729_1 and Ecto_sp6_S_contig40_11730_1) or (Ecto_sp6_S_contig106_1034_1) or (Ecto_sp6_S_contig1_100_1) or (Ecto_sp6_S_contig40_11745_1) or (Ecto_sp6_S_contig51_13597_1) or (Ecto_sp6_S_contig29_8619_1) or (Ecto_sp6_S_contig148_3890_1 and Ecto_sp6_S_contig223_7010_1) or (Ecto_sp6_S_contig131_2956_1) or (Ecto_sp6_S_contig40_11730_1) or (Ecto_sp6_S_contig40_11729_1) or (Ecto_sp6_S_contig29_8618_1 and Ecto_sp6_S_contig29_8619_1)

4. phosphatidate cytidylyltransferase
   CTP + a phosphatidate + H+ -> a CDP-diacylglycerol + diphosphate  (cytosol)
   Genes: (Ecto_sp6_S_contig159_4363_1 and Ecto_sp6_S_contig139_3379_1 and Ecto_sp6_S_contig31_9432_1) or (Ecto_sp6_S_contig61_14924_1) or (Ecto_sp6_S_contig159_4363_1 and Ecto_sp6_S_contig139_3379_1) or (Ecto_sp6_S_contig31_9432_1) or (Ecto_sp6_S_contig1_47_1) or (Ecto_sp6_S_contig72_16419_1) or (Ecto_sp6_S_contig159_4363_1) or (Ecto_sp6_S_contig139_3379_1)

Genes: Ecto_sp6_S_contig159_4363_1, Ecto_sp6_S_contig139_3379_1, Ecto_sp6_S_contig31_9432_1, Ecto_sp6_S_contig61_14924_1, Ecto_sp6_S_contig1_47_1, Ecto_sp6_S_contig72_16419_1, Ecto_sp6_S_contig11_1193_1, Ecto_sp6_S_contig145_3824_1, Ecto_sp6_S_contig29_8576_1, Ecto_sp6_S_contig68_15662_1, Ecto_sp6_S_contig12_1992_1, Ecto_sp6_S_contig17_4943_1, Ecto_sp6_S_contig176_5058_1, Ecto_sp6_S_contig7_16070_1, Ecto_sp6_S_contig95_18584_1, Ecto_sp6_S_contig29_8618_1, Ecto_sp6_S_contig13_2766_1, Ecto_sp6_S_contig20_6287_1, Ecto_sp6_S_contig35_10464_1, Ecto_sp6_S_contig23_7208_1, Ecto_sp6_S_contig115_1725_1, Ecto_sp6_S_contig8_17036_1, Ecto_sp6_S_contig40_11729_1, Ecto_sp6_S_contig40_11730_1, Ecto_sp6_S_contig106_1034_1, Ecto_sp6_S_contig1_100_1, Ecto_sp6_S_contig40_11745_1, Ecto_sp6_S_contig51_13597_1, Ecto_sp6_S_contig29_8619_1, Ecto_sp6_S_contig148_3890_1, Ecto_sp6_S_contig223_7010_1, Ecto_sp6_S_contig131_2956_1